One subsystem of Path2Models BMID000000141999, a genome-scale metabolic model of Pseudomonas stutzeri (strain A1501): 6 reactions and 3 genes.
The model assigns no subsystems; reactions are grouped by the KEGG pathway of their KEGG reaction, so a group may be only a fragment of its pathway. Arrows are two-way because the pipeline did not curate directions.

- 4-hydroxycinnamyl alcohol ⇌ p-hydroxyphenyl lignin in the intracellular. Donor:hydrogen-peroxide oxidoreductase (EC 1.11.1.21, 1.11.1.7), encoded by PST_1629.
- coniferol ⇌ guaiacyl lignin in the intracellular. Donor:hydrogen-peroxide oxidoreductase (EC 1.11.1.21, 1.11.1.7), encoded by PST_1629.
- sinapyl alcohol ⇌ syringal lignin in the intracellular. Donor:hydrogen-peroxide oxidoreductase (EC 1.11.1.21, 1.11.1.7), encoded by PST_1629.
- H2O + cis-beta-D-glucosyl-2-hydroxycinnamate ⇌ cis-2-coumarate + D-glucopyranose in the intracellular. beta-D-Glucosyl-2-coumarinate glucohydrolase (EC 3.2.1.21), encoded by PST_2726.
- H2O + coumarin ⇌ H(+) + cis-2-coumarate in the intracellular. R04999, no gene assigned.
- H2O + NADP(+) + coniferyl aldehyde ⇌ 2 H(+) + ferulate + NADPH in the intracellular. Coniferyl aldehyde:NADP oxidoreductase (EC 1.2.1.68), encoded by MetaCyc_GJER_609_MONOMER.

Genes: PST_1629, PST_2726, MetaCyc_GJER_609_MONOMER

Subsystem: Phenylpropanoid biosynthesis